AGORA2 Escherichia coli FRIK2001: Alanine and aspartate metabolism
Organism: Escherichia coli FRIK2001
14 reactions and 19 genes.

1. Alanine Racemase, EC 5.1.1.1
   L-alanine ⇌ D-alanine  (cytosol)
   Genes: 1005479.3.107.peg or 1005479.3.2215.peg

2. D-alanine--D-alanine ligase (EC 6.3.2.4)
   2 D-alanine + ATP → ADP + D-Alanyl-D-alanine + H+ + phosphate  (cytosol)

3. D-Amino acid dehydrogenase, EC 1.4.99.1
   D-alanine + FAD + H2O → FADH2 + Ammonium + Pyruvate  (cytosol)
   Genes: BD69_RS11545 or WP_001266908.1

4. N-Acetyl-L-Aspartate Amidohydrolase, EC 3.5.1.15
   N-acetyl-L-aspartate(2-) + H2O → Acetate + L-aspartate  (cytosol)
   Genes: BD69_RS15275

5. Argininosuccinate Synthase, EC 6.3.4.5
   L-aspartate + ATP + L-citrulline → AMP + N(omega)-(L-Arginino)succinate + H+ + Diphosphate  (cytosol)
   Genes: 1005479.3.4506_23.peg

6. Argininosuccinate Lyase, EC 4.3.2.1
   N(omega)-(L-Arginino)succinate ⇌ L-arginine + Fumarate  (cytosol)
   Genes: 1005479.3.2136_25.peg or 1005479.3.5391_26.peg

7. Asparagine Synthase (Glutamine-Hydrolysing), EC 6.3.5.4
   L-aspartate + ATP + L-glutamine + H2O → AMP + L-asparagine + L-glutamate + H+ + Diphosphate  (cytosol)
   Genes: 1005479.3.1240_11.peg

8. L Aspartate ammonia ligase ADP forming
   L-aspartate + ATP + Ammonium ⇌ ADP + L-asparagine + H+ + phosphate  (cytosol)
   Genes: BD69_RS22665

9. L-Asparagine:hydroxylamine gamma-aspartyltransferase
   L-asparagine + H+ + Hydroxylamine ⇌ L-Aspartylhydroxamate + Ammonium  (cytosol)
   Genes: WP_000785835.1

10. L-Asparagine Amidohydrolase / Cyanoamino Acid Metabolism / Nitrogen Metabolism Ec:3.5.1.1 Ec:3.5.1.38
   L-asparagine + H2O → L-aspartate + Ammonium  (cytosol)
   Genes: 1005479.3.2883_16.peg or 1005479.3.4281_15.peg

11. asparagine synthetase, EC 6.3.1.1
   L-aspartate + ATP + Ammonium → AMP + L-asparagine + H+ + Diphosphate  (cytosol)
   Genes: 1005479.3.5170.peg

12. L-aspartase, EC 4.3.1.1
   L-aspartate → Fumarate + Ammonium  (cytosol)
   Genes: BD69_RS01025 or WP_000069437.1

13. Aspartate Transaminase, EC 2.6.1.1
   2-Oxoglutarate + L-aspartate ⇌ L-glutamate + Oxaloacetate  (cytosol)
   Genes: 1005479.3.1602.peg

14. threo-3-hydroxy-L-aspartate ammonia-lyase
   threo-3-Hydroxy-L-aspartate ⇌ Ammonium + Oxaloacetate  (cytosol)
   Genes: BD69_RS06535 or WP_000695038.1

Genes: 1005479.3.107.peg, 1005479.3.2215.peg, 1005479.3.2136_25.peg, 1005479.3.5391_26.peg, 1005479.3.4506_23.peg, 1005479.3.1240_11.peg, 1005479.3.5170.peg, BD69_RS22665, BD69_RS01025, WP_000069437.1, 1005479.3.1602.peg, BD69_RS11545, WP_001266908.1, WP_000785835.1, BD69_RS15275, BD69_RS06535, WP_000695038.1, 1005479.3.2883_16.peg, 1005479.3.4281_15.peg